Cardiolipin Biosynthesis CL(14:0/i-14:0/a-15:0/17:0) (SMP0203104, PW204797)

Organism: Homo sapiens
Category: Metabolite Pathway / Metabolic

Reactions among these elements:
1. Dihydroxyacetone phosphate + NADH => Glycerol 3-phosphate + NAD; catalyst: Glycerol-3-phosphate dehydrogenase [NAD(+)], cytoplasmic (GPD1)
2. Tetradecanoyl-CoA  + Glycerol 3-phosphate => Coenzyme A + LysoPA(14:0/0:0); catalyst: Glycerol-3-phosphate acyltransferase (GPAM), glycerol-3-phosphate acyltransferase

Proteins:
Glycerol-3-phosphate dehydrogenase [NAD(+)], cytoplasmic (GPD1, P21695); 1-Acyl-sn-glycerol-3-phosphate acyltransferase epsilon (AGPAT5, Q9NUQ2); Phosphatidate cytidylyltransferase 2 (CDS2, O95674); CDP-diacylglycerol--glycerol-3-phosphate 3-phosphatidyltransferase, mitochondrial (PGS1, Q32NB8); Phosphatidylglycerophosphatase and protein-tyrosine phosphatase 1 (PTPMT1, Q8WUK0); Cardiolipin synthase (CRLS1, Q9UJA2); Glycerol-3-phosphate acyltransferase

Genes in the diagram:
GPAM

Metabolites:
Coenzyme A; Cytidine monophosphate; Cytidine triphosphate; Dihydroxyacetone phosphate; Glycerol 3-phosphate; Hydrogen Ion; Isotetradecanoyl-CoA; LysoPA(14:0/0:0); NAD; NADH; PG(16:0/16:0); Phosphate; Pyrophosphate; Tetradecanoyl-CoA ; Water

Description:
Cardiolipin (CL) is an important component of the inner mitochondrial membrane where it constitutes about 20% of the total lipid composition. It is essential for the optimal function of numerous enzymes that are involved in mitochondrial energy metabolism (Wikipedia). Cardiolipin biosynthesis occurs mainly in the mitochondria, but there also exists an alternative synthesis route for CDP-diacylglycerol that takes place in the endoplasmic reticulum. This second route may supplement this pathway. All membrane-localized enzymes are coloured dark green in the image. First, dihydroxyacetone phosphate (or glycerone phosphate) from glycolysis is used by the cytosolic enzyme glycerol-3-phosphate dehydrogenase [NAD(+)] to synthesize sn-glycerol 3-phosphate. Second, the mitochondrial outer membrane enzyme glycerol-3-phosphate acyltransferase esterifies an acyl-group to the sn-1 position of sn-glycerol 3-phosphate to form 1-acyl-sn-glycerol 3-phosphate (lysophosphatidic acid or LPA). Third, the enzyme 1-acyl-sn-glycerol-3-phosphate acyltransferase converts LPA into phosphatidic acid (PA or 1,2-diacyl-sn-glycerol 3-phosphate) by esterifying an acyl-group to the sn-2 position of the glycerol backbone. PA is then transferred to the inner mitochondrial membrane to continue cardiolipin synthesis. Fourth, magnesium-dependent phosphatidate cytidylyltransferase catalyzes the conversion of PA into CDP-diacylglycerol. Fifth, CDP-diacylglycerol--glycerol-3-phosphate 3-phosphatidyltransferase synthesizes phosphatidylglycerophosphate (PGP). Sixth, phosphatidylglycerophosphatase and protein-tyrosine phosphatase dephosphorylates PGP to form phosphatidylglycerol (PG). Last, cardiolipin synthase catalyzes the synthesis of cardiolipin by transferring a phosphatidyl group from a second CDP-diacylglycerol to PG. It requires a divalent metal cation cofactor.

References:
PMID 16678169, PMID 21173190, PMID 22409430, PMID 16460752, PMID 24549054, PMID 7772607, PMID 14702039, PMID 17974005